One carbon pool by folate in Staphylococcus aureus (strain Mu50 / ATCC 700699)
Subsystem of Path2Models BMID000000141501, a genome-scale metabolic model of Staphylococcus aureus (strain Mu50 / ATCC 700699). It holds 21 reactions and 12 genes.
The model assigns no subsystems; reactions are grouped by the KEGG pathway of their KEGG reaction, so a group may be only a fragment of its pathway. Arrows are two-way because the pipeline did not curate directions.

1. 5,10-Methylenetetrahydrofolate:dUMP C-methyltransferase (MNXR5095_i), EC 2.1.1.45
   (6R)-5,10-methylenetetrahydrofolate + dUMP ⇌ dTMP + dihydrofolate(2-)  (intracellular)
   Genes: SAV1427

2. 5,6,7,8-tetrahydrofolate:NAD+ oxidoreductase (MNXR14705_i), EC 1.5.1.3
   H(+) + NADH(2-) + dihydrofolate(2-) ⇌ (6S)-5,6,7,8-tetrahydrofolate + NAD(+)  (intracellular)
   Genes: SAV1426

3. dihydrofolate:NAD+ oxidoreductase (MNXR14999_i), EC 1.5.1.3
   H(+) + NADH(2-) + folate ⇌ dihydrofolate(2-) + NAD(+)  (intracellular)
   Genes: SAV1426

4. 5,6,7,8-tetrahydrofolate:NADP+ oxidoreductase (MNXR1561_i), EC 1.5.1.3
   H(+) + dihydrofolate(2-) + NADPH ⇌ NADP(+) + (6S)-5,6,7,8-tetrahydrofolate  (intracellular)
   Genes: SAV1426

5. dihydrofolate:NADP+ oxidoreductase (MNXR2269_i), EC 1.5.1.3
   H(+) + NADPH + folate ⇌ dihydrofolate(2-) + NADP(+)  (intracellular)
   Genes: SAV1426

6. 5,10-methylenetetrahydrofolate:NADP+ oxidoreductase (MNXR3642_i), EC 1.5.1.5
   (6R)-5,10-methylenetetrahydrofolate + NADP(+) ⇌ (6R)-5,10-methenyltetrahydrofolate + NADPH  (intracellular)
   Genes: SAV1063

7. R04326 (MNXR15637_i), EC 2.1.2.2
   H2O + N(1)-(5-phospho-D-ribosyl)glycinamide(1-) + (6R)-5,10-methenyltetrahydrofolate ⇌ 2 H(+) + N(2)-formyl-N(1)-(5-phospho-D-ribosyl)glycinamide(2-) + (6S)-5,6,7,8-tetrahydrofolate  (intracellular)
   Genes: SAV1072

8. 10-Formyltetrahydrofolate:5'-phosphoribosylglycinamide formyltransferase (MNXR2551_i), EC 2.1.2.2
   H(+) + N(2)-formyl-N(1)-(5-phospho-D-ribosyl)glycinamide(2-) + (6S)-5,6,7,8-tetrahydrofolate ⇌ 10-formyltetrahydrofolate(2-) + N(1)-(5-phospho-D-ribosyl)glycinamide(1-)  (intracellular)
   Genes: SAV1072 or SAV1073 or SAV1732

9. 10-Formyltetrahydrofolate:5'-phosphoribosyl-5-amino-4-imidazolecarboxamide formyltransferase (MNXR588_i), EC 2.1.2.3
   10-formyltetrahydrofolate(2-) + 5-amino-1-(5-phospho-D-ribosyl)imidazole-4-carboxamide(2-) ⇌ 5-formamido-1-(5-phospho-D-ribosyl)imidazole-4-carboxamide(2-) + (6S)-5,6,7,8-tetrahydrofolate  (intracellular)
   Genes: SAV1073 or SAV1072 or SAV1732

10. 5,10-Methylenetetrahydrofolate:glycine hydroxymethyltransferase (MNXR2619_i), EC 2.1.2.1
   (6R)-5,10-methylenetetrahydrofolate + H2O + glycine ⇌ L-serine + (6S)-5,6,7,8-tetrahydrofolate  (intracellular)
   Genes: SAV2113 or SAV1537

11. S-aminomethyldihydrolipoylprotein:(6S)-tetrahydrofolate aminomethyltransferase (ammonia-forming) (MNXR55550_i), EC 2.1.2.10
   NH4(+) + dihydrolipoylprotein + (6R)-5,10-methylenetetrahydrofolate ⇌ (6S)-5,6,7,8-tetrahydrofolate + S(8)-aminomethyldihydrolipoylprotein  (intracellular)
   Genes: SAV1537 or SAV2113

12. 10-Formyltetrahydrofolate:L-methionyl-tRNA N-formyltransferase (MNXR55425_i), EC 2.1.2.9
   (6S)-5,6,7,8-tetrahydrofolate + N-formylmethionyl-tRNA(fMet) ⇌ 10-formyltetrahydrofolate(2-) + Met-tRNA(Met)  (intracellular)
   Genes: SAV1216

13. 5,10-Methenyltetrahydrofolate 5-hydrolase (decyclizing) (MNXR3641_i), EC 3.5.4.9, 6.3.4.3
   H2O + (6R)-5,10-methenyltetrahydrofolate ⇌ H(+) + 10-formyltetrahydrofolate(2-)  (intracellular)
   Genes: SAV1063

14. Formate:tetrahydrofolate ligase (ADP-forming) (MNXR2319_i), EC 3.5.4.9, 6.3.4.3
   ATP + formate + (6S)-5,6,7,8-tetrahydrofolate ⇌ 10-formyltetrahydrofolate(2-) + ADP + phosphate  (intracellular)
   Genes: SAV1732 or SAV1072 or SAV1073

15. 5,6,7,8-tetrahydrofolate:NAD+ oxidoreductase (MNXR14706_i), EC 1.5.1.3
   2 H(+) + 2 NADH(2-) + folate ⇌ (6S)-5,6,7,8-tetrahydrofolate + 2 NAD(+)  (intracellular)
   Genes: SAV1426

16. 5,10-methylenetetrahydrofolate:NAD+ oxidoreductase (MNXR3643_i), EC 1.5.1.15, 1.5.1.5
   (6R)-5,10-methylenetetrahydrofolate + NAD(+) ⇌ NADH(2-) + (6R)-5,10-methenyltetrahydrofolate  (intracellular)
   Genes: SAV1063

17. S-Aminomethyldihydrolipoylprotein:(6S)-tetrahydrofolate aminomethyltransferase (ammonia-forming) (MNXR55428_i), EC 2.1.2.10
   H2O + (6R)-5,10-methenyltetrahydrofolate ⇌ H(+) + 5-Formyltetrahydrofolate  (intracellular)
   Genes: SAV1537

18. 5,6,7,8-tetrahydrofolate:NADP+ oxidoreductase (MNXR14707_i), EC 1.5.1.3
   2 H(+) + 2 NADPH + folate ⇌ 2 NADP(+) + (6S)-5,6,7,8-tetrahydrofolate  (intracellular)
   Genes: SAV1426

19. 5-Formiminotetrahydrofolate:L-glutamate N-formiminotransferase (MNXR32839_i), EC 2.1.2.5, 4.3.1.4
   L-glutamate + 5-formimidoyltetrahydrofolate(2-) ⇌ N-formimidoyl-L-glutamate(1-) + (6S)-5,6,7,8-tetrahydrofolate  (intracellular)
   Genes: SAV2334

20. 5-Methyltetrahydrofolate:L-homocysteine S-methyltransferase (MNXR3495_i), EC 2.1.1.13, 2.1.1.14
   L-methionine zwitterion + (6S)-5,6,7,8-tetrahydrofolate ⇌ homocysteine zwitterion + 5-methyltetrahydrofolate(2-)  (intracellular)
   Genes: SAV0356 or SAV0357

21. 5,10-Methylenetetrahydrofolate:D-alanine 2-hydroxymethyltransferase (MNXR14750_i), EC 2.1.2.7
   D-alanine zwitterion + (6R)-5,10-methylenetetrahydrofolate + H2O ⇌ 2-methylserine zwitterion + (6S)-5,6,7,8-tetrahydrofolate  (intracellular)
   Genes: SAV1537 or SAV2113

Genes: SAV1072, SAV1073, SAV1732, SAV1427, SAV2113, SAV1537, SAV1426, SAV1063, SAV1216, SAV2334, SAV0356, SAV0357